1496.17322.PATRIC.KEGGprot.bhi (csbl/cdifficile_diet_interactions): Valine, leucine and isoleucine degradation
Organism: an organism or community that the file does not name
6 reactions and 3 genes.
The model file names no subsystems; reactions are grouped by the subsystem or pathway that their identifiers have in BiGG, VMH, KEGG or MetaCyc, so a group may be only a fragment of its pathway.
Identifiers like cdf:CD630_22060 are KEGG genes, often of other species, which seem to stand in for this genome's matching genes.

reaction | equation | compartment | EC | gene rule | PMID
(S)-Methylmalonate semialdehyde:NAD+ oxidoreductase | 3-Oxo-2-methylpropanoate + H2O + NAD ⇌ Methylmalonate + NADH + 2 H+ | cytosol | 1.2.1.3 | cdf:CD630_22060 | -
Isovaleryl-Coa Dehydrogenase | Isovaleryl-CoA + FAD ⇌ Dimethylacryloyl-CoA + FADH2 | cytosol | 1.3.8.4, 1.3.99.10, 1.3.99.3 | psyt:DSAG12_01122 | -
3-methyl-2-oxobutanoate dehydrogenase, 4-Methyl-2-oxopentanoate transforming | 4MOP + TPP + H+ ⇌ 3-Methyl-1-hydroxybutyl-TPP + CO2 | cytosol | 1.2.4.4 | vbs:EGM51_15505 | -
3-methyl-2-oxobutanoate dehydrogenase, 3-Methyl-2-oxopentanoate transforming | TPP + H+ + 3MOP ⇌ 2-Methyl-1-hydroxybutyl-TPP + CO2 | cytosol | 1.2.4.4 | vbs:EGM51_15505 | -
3-methyl-2-oxobutanoate dehydrogenase, 2-Methyl-1-hydroxypropyl-ThPP transforming | 2-Methyl-1-hydroxypropyl-TPP + Lipoamide ⇌ TPP + S-(2-Methylpropionyl)-dihydrolipoamide | cytosol | 1.2.4.4 | vbs:EGM51_15505 | -
3-methyl-2-oxobutanoate dehydrogenase | TPP + H+ + 3-Methyl-2-oxobutanoate ⇌ CO2 + 2-Methyl-1-hydroxypropyl-TPP | cytosol | 1.2.4.4 | vbs:EGM51_15505 | -